A KEGG organism pathway
Organism: Hydrogenophaga sp. PBC (Prokaryotes > Bacteria > Betaproteobacteria > Hydrogenophaga)
The steps and any description are KEGG's general ones. This genome's genes are matched to them by orthology.

## Reaction sequence 1 (genes listed for only part of it)
1) Sulfate => Adenylyl sulfate. ATP + Sulfate <=> Diphosphate + Adenylyl sulfate (R00529, EC 2.7.7.4). Catalysed by sulfate adenylyltransferase subunit 1: Q5W_12730; sulfate adenylyltransferase subunit 2: Q5W_12725.
2) Adenylyl sulfate => 3'-Phosphoadenylyl sulfate. Reaction R00509. No gene is listed for this step.
3) 3'-Phosphoadenylyl sulfate => Sulfite. Thioredoxin + 3'-Phosphoadenylyl sulfate <=> Thioredoxin disulfide + Sulfite + Adenosine 3',5'-bisphosphate (R02021, EC 1.8.4.8). Catalysed by phosphoadenosine phosphosulfate reductase: Q5W_12720.
4) Sulfite => Hydrogen sulfide. Hydrogen sulfide + 3 NADP+ + 3 H2O <=> Sulfite + 3 NADPH + 3 H+ (R00858, EC 1.8.1.2). Catalysed by sulfite reductase (NADPH) flavoprotein alpha-component: Q5W_08305; sulfite reductase (NADPH) hemoprotein beta-component: Q5W_12710.

## Further reactions
* Thiosulfate => Sulfate. Thiosulfate + 5 H2O + 8 Ferricytochrome c <=> 2 Sulfate + 8 Ferrocytochrome c + 10 H+ (R10151). Catalysed by L-cysteine S-thiosulfotransferase: Q5W_03655; L-cysteine S-thiosulfotransferase: Q5W_03660, Q5W_23510; S-sulfosulfanyl-L-cysteine sulfohydrolase: Q5W_03665; sulfane dehydrogenase subunit SoxC: Q5W_03635; sulfur-oxidizing protein SoxY: Q5W_03645; sulfur-oxidizing protein SoxZ: Q5W_03650; S-disulfanyl-L-cysteine oxidoreductase SoxD: Q5W_03640.
* Hydrogen sulfide => Sulfur. Hydrogen sulfide + 2 Ferricytochrome c <=> Sulfur + 2 Ferrocytochrome c + 2 H+ (R09499, EC 1.8.2.3). Catalysed by sulfide dehydrogenase [flavocytochrome c] flavoprotein chain: Q5W_03625; cytochrome subunit of sulfide dehydrogenase: Q5W_03630.

Name of this pathway: Sulfur cycle - Hydrogenophaga sp. PBC
KEGG pathway hyb01320
Class: Pathway map

## Modules complete in this genome
* Sulfur oxidation, SOX system, thiosulfate => sulfate (M00595)
* Sulfide oxidation, sulfide => sulfur (M00985)
